Cell wall biosynthesis in Enterococcus mundtii CRL35
Subsystem of AGORA2 Enterococcus mundtii CRL35, a genome-scale metabolic model of Enterococcus mundtii CRL35, version 2.01. It holds 58 reactions and 24 genes.

1. CDP-glycerol polyglycerophosphate glycerophosphotransferase (CDPGLYCGPT)
   N-Acetyl-beta-D-mannosaminyl-1,4-N-acetyl-D- glucosaminyldiphosphoundecaprenol + 45 CDPglycerol ⇌ 45 CMP + 45 H+ + Prenol-45n teichoic acid  (cytosol)

2. D-alanine-polyphosphoribitol ligase (ALAPGPL)
   45 D-alanine + 45 ATP + Prenol-45n teichoic acid → 45 AMP + 45 H2O + 45 Diphosphate + Prenol-45n teichoic acid-alanine substituted  (cytosol)
   Genes: AK89_RS07285 and AK89_RS07290 and AK89_RS07280 and AK89_RS07295

3. Teichoic acid D-alanine substituted export (TECAAE)
   Peptidoglycan polymer (n-1 subunits) + Prenol-45n teichoic acid-alanine substituted ⇌ glycerol teichoic acid (n=45), linked, D-ala substituted + Undecaprenyl phosphate  (cytosol)
   Genes: AK89_RS05305 and AK89_RS05300

4. UDP-N-acetylglucosamine:undecaprenylphosphate N-acetylglucosamine -1-phosphate transferase (ACGAMT), EC 2.7.8.33
   UDP-N-acetyl-alpha-D-glucosamine(2-) + Undecaprenyl phosphate → UMP + Undecaprenyl diphospho N-acetyl-glucosamine  (cytosol)
   Genes: AK89_RS05355

5. Minor teichoic acid synthesis (n=30) (TECA4S)
   H2O + 30 UDP-N-acetyl-D-galactosamine(2-) + 30 UDPglucose ⇌ minor teichoic acid (acetylgalactosamine glucose phosphate, n=30) + 30 UDP + 30 UMP  (cytosol)

6. phospho-N-acetylmuramoyl-pentapeptide-transferase (gamma-glutamate) (PAPPT2), EC 2.7.8.13
   UDP-N-acetylmuramoyl-L-alanyl-gamma-D-glutamyl-L-lysyl-D-alanyl-D-alanine + Undecaprenyl phosphate → Undecaprenyl-diphospho-N-acetylmuramoyl-L-alanyl-gamma-D-glutamyl-L-lysyl-D-alanyl-D-alanine + UMP  (cytosol)
   Genes: AK89_RS10450

7. UDP-N-acetylglucosamine-N-acetylmuramyl-(pentapeptide)pyrophosphoryl-undecaprenol N-acetylglucosamine transferase (UAGPT2), EC 2.4.1.227
   Undecaprenyl-diphospho-N-acetylmuramoyl-L-alanyl-gamma-D-glutamyl-L-lysyl-D-alanyl-D-alanine + UDP-N-acetyl-alpha-D-glucosamine(2-) → H+ + Undecaprenyl-diphospho-N-acetylmuramoyl-(N-acetylglucosamine)-L-alanyl-gamma-D-glutamyl-L-lysyl-D-alanyl-D-alanine + UDP  (cytosol)
   Genes: AK89_RS10440

8. glutamine synthetase (uaaGgla) (GLNSP2), EC 6.3.1.2
   ATP + Ammonium + Undecaprenyl-diphospho-N-acetylmuramoyl-(N-acetylglucosamine)-L-alanyl-gamma-D-glutamyl-L-lysyl-D-alanyl-D-alanine → ADP + H+ + phosphate + Undecaprenyl-diphospho-N-acetylmuramoyl-(N-acetylglucosamine)-L-alanyl-D-isoglutaminyl-L-lysyl-D-alanyl-D-alanine  (cytosol)
   Genes: AK89_RS07425

9. phospho-N-acetylmuramoyl-pentapeptide-transferase (meso-2,6-diaminopimelate) (PAPPT3), EC 2.7.8.13
   Undecaprenyl phosphate + UDP-N-acetylmuramoyl-L-alanyl-D-glutamyl-meso-2,6-diaminopimeloyl-D-alanyl-D-alanine → Undecaprenyl-diphospho-N-acetylmuramoyl-L-alanyl-D-glutamyl-meso-2,6-diaminopimeloyl-D-alanyl-D-alanine + UMP  (cytosol)
   Genes: AK89_RS10450

10. UDP-N-acetylglucosamine-N-acetylmuramyl-(pentapeptide)pyrophosphoryl-undecaprenol N-acetylglucosamine transferase (UAGPT3), EC 2.4.1.227
   UDP-N-acetyl-alpha-D-glucosamine(2-) + Undecaprenyl-diphospho-N-acetylmuramoyl-L-alanyl-D-glutamyl-meso-2,6-diaminopimeloyl-D-alanyl-D-alanine → H+ + Undecaprenyl-diphospho-N-acetylmuramoyl-(N-acetylglucosamine)-L-ala-D-glu-meso-2,6-diaminopimeloyl-D-ala-D-ala + UDP  (cytosol)
   Genes: AK89_RS10440

11. glutamine synthetase (uaagmda) (GLNSP3), EC 6.3.1.2
   ATP + Ammonium + Undecaprenyl-diphospho-N-acetylmuramoyl-(N-acetylglucosamine)-L-ala-D-glu-meso-2,6-diaminopimeloyl-D-ala-D-ala → ADP + H+ + phosphate + Undecaprenyl-diphospho-N-acetylmuramoyl-(N-acetylglucosamine)-L-alanyl-D-glutaminyl-meso-2,6-diaminopimeloyl-D-alanyl-D-alanine  (cytosol)
   Genes: AK89_RS07425

12. Peptidoglycan subunit synthesis (PEPGLY)
   Peptidoglycan polymer (n-1 subunits) + H+ + Undecaprenyl-diphospho-N-acetylmuramoyl-(N-acetylglucosamine)-L-ala-D-glu-meso-2,6-diaminopimeloyl-D-ala-D-ala → Peptidoglycan polymer (n subunits) + CO2 + Undecaprenyl diphosphate  (cytosol)
   Genes: AK89_RS01900 or AK89_RS10045 or AK89_RS04240

13. undecaprenyl-diphosphatase (UDCPDP), EC 3.6.1.27
   H2O + Undecaprenyl diphosphate → H+ + phosphate + Undecaprenyl phosphate  (cytosol)
   Genes: AK89_RS08320

14. Teichoic acid glucose substituted export (TECAGE)
   Peptidoglycan polymer (n-1 subunits) + Prenol-45n teichoic acid-glucose substituted ⇌ glycerol teichoic acid (n=45), linked, glucose substituted + Undecaprenyl phosphate  (cytosol)
   Genes: AK89_RS05305 and AK89_RS05300

15. Teichoic acid unsubstituted export (TECAUE)
   Peptidoglycan polymer (n-1 subunits) + Prenol-45n teichoic acid ⇌ glycerol teichoic acid (n=45), linked, unsubstituted + Undecaprenyl phosphate  (cytosol)
   Genes: AK89_RS05305 and AK89_RS05300

16. Polyglycerol-phosphate alpha-glucosyltransferase (PGPGT)
   Prenol-45n teichoic acid + 45 UDPglucose ⇌ 45 H+ + Prenol-45n teichoic acid-glucose substituted + 45 UDP  (cytosol)

17. glucosamine-1-phosphate N-acetyltransferase (G1PACT), EC 2.3.1.157
   Acetyl-CoA + D-Glucosamine 1-phosphate → N-Acetyl-D-glucosamine 1-phosphate + CoA + H+  (cytosol)
   Genes: AK89_RS05565 and AK89_RS05565

18. glutamine synthetase (uaaAgld) (GLNSP1), EC 6.3.1.2
   ATP + Ammonium + Undecaprenyl-diphospho-N-acetylmuramoyl-(N-acetylglucosamine)-L-alanyl-D-glutamyl-L-lysyl-D-alanyl-D-alanine → ADP + H+ + phosphate + Undecaprenyl-diphospho-N-acetylmuramoyl-(N-acetylglucosamine)-L-alanyl-D-glutaminyl-L-lysyl-D-alanyl-D-alanine  (cytosol)
   Genes: AK89_RS07425

19. Hexadecanoyl(palmitoyl)-glycerol-3-phosphate O-acyltransferase (HDG3PACT)
   Glycerol 3-phosphate + fa6coa,Iso-C16:0 CoA Isohexadecanoyl-CoA ⇌ 1-hexadecanoyl-sn-glycerol 3-phosphate + CoA  (cytosol)
   Genes: AK89_RS03470 and AK89_RS08700

20. isoheptadecanoyl-UDP-glucosyltransferase (monoglucosyl) (IHDUDPMG)
   1,2-Diisoheptadecanoyl-sn-glycerol + UDPglucose ⇌ H+ + Monoglucosyl-1,2 diisoheptadecanoylglycerol + UDP  (cytosol)

21. isoheptadecanoyl-UDP-glucosyltransferase (diglucosyl) (IHDUDPG)
   Monoglucosyl-1,2 diisoheptadecanoylglycerol + UDPglucose ⇌ Diglucosyl-1,2 diisoheptadecanoylglycerol + H+ + UDP  (cytosol)

22. isoheptadecanoyl-lipoteichoic acid synthesis (n=24), linked, unsubstituted (TECA1SI17), EC 2.7.8.12
   24 CDPglycerol + Diglucosyl-1,2 diisoheptadecanoylglycerol ⇌ 24 CMP + 24 H+ + Isoheptadecanoyllipoteichoic acid (n=24), linked, unsubstituted  (cytosol)

23. Isoheptadecanoyl-lipoteichoic acid synthesis n=24 linked glucose substituted (TECA2SI17)
   Isoheptadecanoyllipoteichoic acid (n=24), linked, unsubstituted + 24 UDPglucose ⇌ 24 H+ + Isoheptadecanoyllipoteichoic acid (n=24), linked, glucose substituted + 24 UDP  (cytosol)

24. Isoheptadecanoyl-lipoteichoic acid synthesis n=24 unlinked D-alanine substituted (TECA3SI17)
   24 D-alanine + 24 ATP + Isoheptadecanoyllipoteichoic acid (n=24), linked, unsubstituted → 24 AMP + 24 H2O + Isoheptadecanoyllipoteichoic acid (n=24), linked, D-alanine substituted + 24 Diphosphate  (cytosol)
   Genes: AK89_RS07280

25. isoheptadecanoyl-lipoteichoic acid synthesis (n=24), linked, N-acetylglucosamine substituted (TECA5SI17), EC 2.7.8.-
   Isoheptadecanoyllipoteichoic acid (n=24), linked, unsubstituted + 24 UDP-N-acetyl-alpha-D-glucosamine(2-) ⇌ 24 H+ + Isoheptadecanoyllipoteichoic acid (n=24), linked, N-acetyl-D-glucosamine + 24 UDP  (cytosol)
   Genes: AK89_RS05355

26. phosphoglucosamine mutase (PGAMT), EC 5.4.2.10
   D-Glucosamine 1-phosphate ⇌ D-Glucosamine 6-phosphate  (cytosol)
   Genes: AK89_RS09555

27. Stearoyl-glycerol-3-phosphate O-acyltransferase (SGAT)
   Glycerol 3-phosphate + Stearoyl-CoA (n-C18:0CoA) → 1-octadecanoyl-sn-glycerol 3-phosphate + CoA  (cytosol)
   Genes: AK89_RS03470 and AK89_RS08700

28. Stearoyl-UDP-glucosyltransferase monoglucosyl (SUDPMGT)
   1,2-Diacyl-sn-glycerol (dioctadecanoyl, n-C18:0) + UDPglucose → H+ + Monoglucosyl-1,2 distearoylglycerol + UDP  (cytosol)

29. Stearoyl-UDP-glucosyltransferase diglucosyl (SUDPDGT)
   Monoglucosyl-1,2 distearoylglycerol + UDPglucose → Diglucosyl-1,2 distearoylglycerol + H+ + UDP  (cytosol)

30. stearoyl-lipoteichoic acid synthesis (n=24), linked, unsubstituted (TECA1S180), EC 2.7.8.12
   24 CDPglycerol + Diglucosyl-1,2 distearoylglycerol ⇌ 24 CMP + 24 H+ + Stearoyllipoteichoic acid (n=24), linked, unsubstituted  (cytosol)

31. Stearoyl-lipoteichoic acsd synthesis n=24 linked glucose substituted (TECA2S180)
   Stearoyllipoteichoic acid (n=24), linked, unsubstituted + 24 UDPglucose ⇌ 24 H+ + Stearoyllipoteichoic acid (n=24), linked, glucose substituted + 24 UDP  (cytosol)

32. Stearoyl-lipoteichoic acid synthesis n=24 unlinked D-alanine substituted (TECA3S180)
   24 D-alanine + 24 ATP + Stearoyllipoteichoic acid (n=24), linked, unsubstituted → 24 AMP + 24 H2O + 24 Diphosphate + Stearoyllipoteichoic acid (n=24), linked, D-alanine substituted  (cytosol)
   Genes: AK89_RS07280

33. stearoyl-lipoteichoic acid synthesis (n=24), linked, N-acetylglucosamine substituted (TECA5S180), EC 2.7.8.-
   Stearoyllipoteichoic acid (n=24), linked, unsubstituted + 24 UDP-N-acetyl-alpha-D-glucosamine(2-) ⇌ 24 H+ + Stearoyllipoteichoic acid (n=24), linked, N-acetyl-D-glucosamine + 24 UDP  (cytosol)
   Genes: AK89_RS05355

34. Tetradecanoyl-CoA(myristoyl)-glycerol-3-phosphate O-acyltransferase (TDG3PACT)
   Glycerol 3-phosphate + Tetradecanoyl-CoA (n-C14:0CoA) ⇌ 1-tetradecanoyl-sn-glycerol 3-phosphate + CoA  (cytosol)
   Genes: AK89_RS08700 and AK89_RS03470

35. DTDP-4-Dehydrorhamnose 3, 5-Epimerase (TDPDRE), EC 5.1.3.13
   dTDP-4-dehydro-6-deoxy-alpha-D-glucose(2-) → dTDP-4-dehydro-6-deoxy-L-mannose(2-)  (cytosol)
   Genes: AK89_RS05330

36. anteisoheptadecanoyl-lipoteichoic acid synthesis (n=24), linked, unsubstituted (TECA1SAI17), EC 2.7.8.12
   24 CDPglycerol + Diglucosyl-1,2 dianteisoheptadecanoylglycerol ⇌ Anteisoheptadecanoyllipoteichoic acid (n=24), linked, unsubstituted + 24 CMP + 24 H+  (cytosol)

37. Anteisoheptadecanoyl-lipoteichoic acid synthesis n=24 linked glucose substituted (TECA2SAI17)
   Anteisoheptadecanoyllipoteichoic acid (n=24), linked, unsubstituted + 24 UDPglucose ⇌ Anteisoheptadecanoyllipoteichoic acid (n=24), linked, glucose substituted + 24 H+ + 24 UDP  (cytosol)

38. Anteisoheptadecanoyl-lipoteichoic acid synthesis n=24 unlinked D-alanine substituted (TECA3SAI17)
   Anteisoheptadecanoyllipoteichoic acid (n=24), linked, unsubstituted + 24 D-alanine + 24 ATP → Anteisoheptadecanoyllipoteichoic acid (n=24), linked, D-alanine substituted + 24 AMP + 24 H2O + 24 Diphosphate  (cytosol)
   Genes: AK89_RS07280

39. anteisoheptadecanoyl-lipoteichoic acid synthesis (n=24), linked, N-acetylglucosamine substituted (TECA5SAI17), EC 2.7.8.-
   Anteisoheptadecanoyllipoteichoic acid (n=24), linked, unsubstituted + 24 UDP-N-acetyl-alpha-D-glucosamine(2-) ⇌ Anteisoheptadecanoyllipoteichoic acid (n=24), linked, N-acetyl-D-glucosamine + 24 H+ + 24 UDP  (cytosol)
   Genes: AK89_RS05355

40. Myristoyl-lipoteichoic acid synthesis n=24 unlinked D-alanine substituted (TECA3S140)
   24 D-alanine + 24 ATP + Myristoyllipoteichoic acid (n=24), linked, unsubstituted → 24 AMP + 24 H2O + Myristoyllipoteichoic acid (n=24), linked, D-alanine substituted + 24 Diphosphate  (cytosol)
   Genes: AK89_RS07280

41. Palmitoyl-lipoteichoic acid synthesis n=24 unlinked D-alanine substituted (TECA3S160)
   24 D-alanine + 24 ATP + Palmitoyllipoteichoic acid (n=24), linked, unsubstituted → 24 AMP + 24 H2O + Palmitoyllipoteichoic acid (n=24), linked, D-alanine substituted + 24 Diphosphate  (cytosol)
   Genes: AK89_RS07280

42. Anteisopentadecanoyl-lipoteichoic acid synthesis n=24 unlinked D-alanine substituted (TECA3SAI15)
   Anteisopentadecanoyllipoteichoic acid (n=24), linked, unsubstituted + 24 D-alanine + 24 ATP → Anteisopentadecanoyllipoteichoic acid (n=24), linked, D-alanine substituted + 24 AMP + 24 H2O + 24 Diphosphate  (cytosol)
   Genes: AK89_RS07280

43. Isotetradecanoyl-lipoteichoic acid synthesis n=24 unlinked D-alanine substituted (TECA3SI14)
   24 D-alanine + 24 ATP + Isotetradecanoyllipoteichoic acid (n=24), linked, unsubstituted → 24 AMP + 24 H2O + Isotetradecanoyllipoteichoic acid (n=24), linked, D-alanine substituted + 24 Diphosphate  (cytosol)
   Genes: AK89_RS07280

44. Isopentadecanoyl-lipoteichoic acid synthesis n=24 unlinked D-alanine substituted (TECA3SI15)
   24 D-alanine + 24 ATP + Isopentadecanoyllipoteichoic acid (n=24), linked, unsubstituted → 24 AMP + 24 H2O + Isopentadecanoyllipoteichoic acid (n=24), linked, D-alanine substituted + 24 Diphosphate  (cytosol)
   Genes: AK89_RS07280

45. Isohexadecanoyl-lipoteichoic acid synthesis n=24 unlinked D-alanine substituted (TECA3SI16)
   24 D-alanine + 24 ATP + Isohexadecanoyllipoteichoic acid (n=24), linked, unsubstituted → 24 AMP + 24 H2O + Isohexadecanoyllipoteichoic acid (n=24), linked, D-alanine substituted + 24 Diphosphate  (cytosol)
   Genes: AK89_RS07280

46. myristoyl-lipoteichoic acid synthesis (n=24), linked, N-acetylglucosamine substituted (TECA5S140), EC 2.7.8.-
   Myristoyllipoteichoic acid (n=24), linked, unsubstituted + 24 UDP-N-acetyl-alpha-D-glucosamine(2-) ⇌ 24 H+ + Myristoyllipoteichoic acid (n=24), linked, N-acetyl-D-glucosamine + 24 UDP  (cytosol)
   Genes: AK89_RS05355

47. palmitoyl-lipoteichoic acid synthesis (n=24), linked, N-acetylglucosamine substituted (TECA5S160), EC 2.7.8.-
   Palmitoyllipoteichoic acid (n=24), linked, unsubstituted + 24 UDP-N-acetyl-alpha-D-glucosamine(2-) ⇌ 24 H+ + Palmitoyllipoteichoic acid (n=24), linked, N-acetyl-D-glucosamine + 24 UDP  (cytosol)
   Genes: AK89_RS05355

48. anteisopentadecanoyl-lipoteichoic acid synthesis (n=24), linked, N-acetylglucosamine substituted (TECA5SAI15), EC 2.7.8.-
   Anteisopentadecanoyllipoteichoic acid (n=24), linked, unsubstituted + 24 UDP-N-acetyl-alpha-D-glucosamine(2-) ⇌ Anteisopentadecanoyllipoteichoic acid (n=24), linked, N-acetyl-D-glucosamine + 24 H+ + 24 UDP  (cytosol)
   Genes: AK89_RS05355

49. isotetradecanoyl-lipoteichoic acid synthesis (n=24), linked, N-acetylglucosamine substituted (TECA5SI14), EC 2.7.8.-
   Isotetradecanoyllipoteichoic acid (n=24), linked, unsubstituted + 24 UDP-N-acetyl-alpha-D-glucosamine(2-) ⇌ 24 H+ + Isotetradecanoyllipoteichoic acid (n=24), linked, N-acetyl-D-glucosamine + 24 UDP  (cytosol)
   Genes: AK89_RS05355

50. isopentadecanoyl-lipoteichoic acid synthesis (n=24), linked, N-acetylglucosamine substituted (TECA5SI15), EC 2.7.8.-
   Isopentadecanoyllipoteichoic acid (n=24), linked, unsubstituted + 24 UDP-N-acetyl-alpha-D-glucosamine(2-) ⇌ 24 H+ + Isopentadecanoyllipoteichoic acid (n=24), linked, N-acetyl-D-glucosamine + 24 UDP  (cytosol)
   Genes: AK89_RS05355

51. isohexadecanoyl-lipoteichoic acid synthesis (n=24), linked, N-acetylglucosamine substituted (TECA5SI16), EC 2.7.8.-
   Isohexadecanoyllipoteichoic acid (n=24), linked, unsubstituted + 24 UDP-N-acetyl-alpha-D-glucosamine(2-) ⇌ 24 H+ + Isohexadecanoyllipoteichoic acid (n=24), linked, N-acetyl-D-glucosamine + 24 UDP  (cytosol)
   Genes: AK89_RS05355

52. UDP-N-acetylenolpyruvoylglucosamine reductase (UAPGR), EC 1.1.1.158
   H+ + NADPH + UDP-N-acetyl-3-O-(1-carboxyvinyl)-D-glucosamine → NADP+ + UDP-N-acetylmuramate  (cytosol)
   Genes: AK89_RS11905

53. UDP-N-acetylmuramoyl-L-alanine synthetase (UAMAS), EC 6.3.2.8
   L-alanine + ATP + UDP-N-acetylmuramate → ADP + H+ + phosphate + UDP-N-acetylmuramoyl-L-alanine  (cytosol)
   Genes: AK89_RS06365

54. UDP-N-acetylmuramoyl-L-alanyl-D-glutamate synthetase (UAMAGS), EC 6.3.2.9
   ATP + D-Glutamate + UDP-N-acetylmuramoyl-L-alanine → ADP + H+ + phosphate + UDP-N-acetylmuramoyl-L-alanyl-D-glutamate  (cytosol)
   Genes: AK89_RS10445

55. UDP-N-acetylmuramoyl-L-alanyl-D-glutamyl-meso-2,6-diaminopimelate synthetase (UAAGDS), EC 6.3.2.13
   meso-2,6-Diaminoheptanedioate + ATP + UDP-N-acetylmuramoyl-L-alanyl-D-glutamate → ADP + H+ + phosphate + UDP-N-acetylmuramoyl-L-alanyl-D-gamma-glutamyl-meso-2,6-diaminopimelate  (cytosol)

56. UDP-N-acetylmuramoyl-L-alanyl-D-glutamyl-meso-2,6-diaminopimeloyl-D-alanyl-D-alanine synthetase (UGMDDS), EC 6.3.2.15
   D-Alanyl-D-alanine + ATP + UDP-N-acetylmuramoyl-L-alanyl-D-gamma-glutamyl-meso-2,6-diaminopimelate → ADP + H+ + phosphate + UDP-N-acetylmuramoyl-L-alanyl-D-glutamyl-meso-2,6-diaminopimeloyl-D-alanyl-D-alanine  (cytosol)

57. Undecaprenyl diphosphate synthase (UDCPDPS), EC 2.5.1.31
   Farnesyl diphosphate + 8 Isopentenyl diphosphate → 8 Diphosphate + Undecaprenyl diphosphate  (cytosol)
   Genes: AK89_RS02590

58. URFGTT, EC 2.1.1.-
   2-Octaprenyl-6-methoxy-1,4-benzoquinone + S-Adenosyl-L-methionine → 2-Octaprenyl-3-methyl-6-methoxy-1,4-benzoquinone + S-Adenosyl-L-homocysteine + H+  (cytosol)
   Genes: AK89_RS10625